# Selenocompound metabolism - Escherichia coli O78:H11:K80 H10407 (ETEC)
KEGG pathway elh00450
Organism: Escherichia coli O78:H11:K80 H10407 (ETEC) (Prokaryotes > Bacteria > Enterobacteria > Escherichia)
Derived from the reference map by orthology, which does not show that the pathway is active here.
Class: Metabolism > Metabolism of other amino acids

[Reactions]
  L-Selenocysteine => L-Alanine + Hydrogen selenide. L-Selenocysteine + Reduced acceptor <=> Hydrogen selenide + L-Alanine + Acceptor (R03599, EC 4.4.1.16). Catalysed by cysteine desulfurase / selenocysteine lyase: ETEC_1713.
  Hydrogen selenide => Selenophosphoric acid. ATP + Hydrogen selenide + H2O <=> AMP + Selenophosphoric acid + Orthophosphate (R03595, EC 2.7.9.3). Catalysed by selenide, water dikinase: ETEC_1796.
  L-Seryl-tRNA(Sec) + Selenophosphoric acid => L-Selenocysteinyl-tRNA(Sec). L-Seryl-tRNA(Sec) + Selenophosphoric acid <=> L-Selenocysteinyl-tRNA(Sec) + Orthophosphate (R08219, EC 2.9.1.1). Catalysed by L-seryl-tRNA(Ser) seleniumtransferase: ETEC_3835.
  Selenate => Adenylyl selenate. ATP + Selenate <=> Diphosphate + Adenylyl selenate (R04929, EC 2.7.7.4). Catalysed by sulfate adenylyltransferase subunit 1: ETEC_2942; sulfate adenylyltransferase subunit 2: ETEC_2943.
  L-Selenocysteine => L-Selenocystathionine. O-Phosphorylhomoserine + L-Selenocysteine <=> L-Selenocystathionine + Orthophosphate (R04944, EC 2.5.1.48). Catalysed by cystathionine gamma-synthase: ETEC_4208.
  L-Selenocystathionine => Selenohomocysteine. L-Selenocystathionine + H2O <=> Selenohomocysteine + Ammonia + Pyruvate (R04941, EC 4.4.1.13). Catalysed by cysteine-S-conjugate beta-lyase: ETEC_3280; cysteine-S-conjugate beta-lyase: ETEC_1656.
  Selenohomocysteine => L-Selenomethionine. Selenohomocysteine + 5-Methyltetrahydropteroyltri-L-glutamate <=> L-Selenomethionine + Tetrahydropteroyltri-L-glutamate (R09365, EC 2.1.1.13, 2.1.1.14). Catalysed by 5-methyltetrahydrofolate--homocysteine methyltransferase: ETEC_4274; 5-methyltetrahydropteroyltriglutamate--homocysteine methyltransferase: ETEC_4106.
  L-Selenomethionine => Selenomethionyl-tRNA(Met). ATP + L-Selenomethionine + tRNA(Met) <=> AMP + Diphosphate + Selenomethionyl-tRNA(Met) (R04773, EC 6.1.1.10). Catalysed by methionyl-tRNA synthetase: ETEC_2252.
  L-Selenocysteine => L-Selenocystathionine. O-Succinyl-L-homoserine + L-Selenocysteine <=> L-Selenocystathionine + Succinate (R04946, EC 2.5.1.48). Catalysed by cystathionine gamma-synthase: ETEC_4208.
  Selenate => Selenite. Selenite + H2O + Ferricytochrome c <=> Selenate + Ferrocytochrome c (R07229, EC 1.97.1.9). Catalysed by Tat-targeted selenate reductase subunit YnfE: ETEC_1621; Tat-targeted selenate reductase subunit YnfF: ETEC_1622; putative selenate reductase: ETEC_3072; putative selenate reductase molybdopterin-binding subunit: ETEC_3075; putative selenate reductase FAD-binding subunit: ETEC_3074.
  Selenite => Hydrogen selenide. Hydrogen selenide + 3 NADP+ + 3 H2O <=> Selenite + 3 NADPH + 5 H+ (R03596, EC 1.8.1.9). Catalysed by thioredoxin reductase (NADPH): ETEC_0956.
  Methylselenic acid => Methaneselenol. 2 NADPH + 2 H+ + Methylselenic acid <=> 2 NADP+ + 2 H2O + Methaneselenol (R09372, EC 1.8.1.9). Catalysed by thioredoxin reductase (NADPH): ETEC_0956.
